Vibrio cholerae O1 biovar eltor str. N16961 SEED model (ModelSEED/ProjectNotebooks): Reactions with no subsystem (part 3 of 4)
Organism: Vibrio cholerae O1 biovar El Tor str. N16961
773 reactions and 396 genes.

427. CDP-diacylglycerol synthetase (n-C16:1), EC 2.7.7.41
   CTP + 1,2-dihexadec-9-enoyl-sn-glycerol 3-phosphate <=> PPi + CDP-1,2-dihexadec-9-enoylglycerol  (cytosol)
   Genes: peg.1911 or peg.2227

428. Phosphatidylserine syntase (n-C16:1), EC 2.7.8.8
   L-Serine + CDP-1,2-dihexadec-9-enoylglycerol => CMP + H+ + phosphatidylserine dihexadec-9-enoyl  (cytosol)
   Genes: peg.310

429. Phosphatidylserine decarboxylase (n-C16:1), EC 4.1.1.65
   2 H+ + phosphatidylserine dihexadec-9-enoyl <=> CO2 + phosphatidylethanolamine dihexadec-9enoyl  (cytosol)
   Genes: peg.334

430. Lysophospholipase L2 (2-acylglycerophosphotidate, n-C16:1), EC 3.1.1.5
   H2O + 2-hexadec-9-enoyl-sn-glycerol 3-phosphate <=> H+ + Glycerol-3-phosphate + hexadecenoate  (cytosol)
   Genes: peg.134

431. Lysophospholipase L1 (2-acylglycerophosphotidate, n-C18:1) (periplasm), EC 3.1.1.5
   H2O + 1-octadec-11-enoyl-sn-glycerol 3-phosphate <=> H+ + Glycerol-3-phosphate + octadecenoate  (cytosol)
   Genes: peg.134

432. glycerol-3-phosphate acyltransferase (C18:1), EC 2.3.1.15
   Glycerol-3-phosphate + Octadecenoyl-ACP => ACP + 1-octadec-11-enoyl-sn-glycerol 3-phosphate  (cytosol)
   Genes: peg.4126 or (peg.4330 and peg.515)

433. 1-octadec-7-enoyl-sn-glycerol 3-phosphate O-acyltransferase (n-C18:1), EC 2.3.1.51
   Octadecenoyl-ACP + 1-octadec-11-enoyl-sn-glycerol 3-phosphate => ACP + 1,2-dioctadec-11-enoyl-sn-glycerol 3-phosphate  (cytosol)
   Genes: peg.1912 or peg.4054

434. CDP-diacylglycerol synthetase (n-C18:1), EC 2.7.7.41
   CTP + 1,2-dioctadec-11-enoyl-sn-glycerol 3-phosphate <=> PPi + CDP-1,2-dioctadec-11-enoylglycerol  (cytosol)
   Genes: peg.1911 or peg.2227

435. Phosphatidylserine syntase (n-C18:1), EC 2.7.8.8
   L-Serine + CDP-1,2-dioctadec-11-enoylglycerol => CMP + H+ + phosphatidylserine dioctadec-11-enoyl  (cytosol)
   Genes: peg.310

436. Phosphatidylserine decarboxylase (n-C18:1), EC 4.1.1.65
   2 H+ + phosphatidylserine dioctadec-11-enoyl <=> CO2 + phosphatidylethanolamine dioctadec-11-enoyl  (cytosol)
   Genes: peg.334

437. diacylglycerol kinase (n-C18:1), EC 2.7.1.107
   ATP + 1,2-Diacyl-sn-glycerol dioctadec-11-enoyl <=> ADP + 1,2-dioctadec-11-enoyl-sn-glycerol 3-phosphate  (cytosol)
   Genes: peg.3442

438. Lysophospholipase L1 (2-acylglycerophosphoglycerol, n-C18:1) (periplasm), EC 3.1.1.5
   H2O + 1-Acyl-sn-glycero-3-phosphoglycerol octadec-11-enoyl <=> H+ + Glycerophosphoglycerol + octadecenoate  (cytosol)
   Genes: peg.134

439. Lysophospholipase L1 (2-acylglycerophosphoglycerol, n-C16:1) (periplasm), EC 3.1.1.5
   H2O + 1-Acyl-sn-glycero-3-phosphoglycerol hexadec-9-enoyl <=> H+ + Glycerophosphoglycerol + hexadecenoate  (cytosol)
   Genes: peg.134

440. Lysophospholipase L2 (2-acylglycerophosphoglycerol, n-C12:0), EC 3.1.1.5
   H2O + 2-Acyl-sn-glycero-3-phosphoglycerol dodecanoyl <=> H+ + ddca + Glycerophosphoglycerol  (cytosol)
   Genes: peg.134

441. Lysophospholipase L2 (2-acylglycerophosphoethanolamine, n-C12:0), EC 3.1.1.5
   H2O + 2-Acyl-sn-glycero-3-phosphoethanolamine dodecanoyl <=> H+ + Glycerophosphoethanolamine + ddca  (cytosol)
   Genes: peg.134

442. Lysophospholipase L2 (2-acylglycerophosphoethanolamine, n-C16:0), EC 3.1.1.5
   H2O + 2-Acyl-sn-glycero-3-phosphoethanolamine (n-C16:0) <=> H+ + Palmitate + Glycerophosphoethanolamine  (cytosol)
   Genes: peg.134

443. Hexadecanoate transport via proton symport
   H+ [extracellular] + Palmitate [extracellular] <=> H+ [cytosol] + Palmitate [cytosol]
   Genes: (peg.1028 and peg.1029) or peg.3589

444. Lysophospholipase L2 (2-acylglycerophosphoglycerol, n-C16:0), EC 3.1.1.5
   H2O + 2-Acyl-sn-glycero-3-phosphoglycerol hexadecanoyl <=> H+ + Palmitate + Glycerophosphoglycerol  (cytosol)
   Genes: peg.134

445. Lysophospholipase L2 (2-acylglycerophosphoglycerol, n-C16:1), EC 3.1.1.5
   H2O + 2-Acyl-sn-glycero-3-phosphoglycerol hexadec-9-enoyl <=> H+ + Glycerophosphoglycerol + hexadecenoate  (cytosol)
   Genes: peg.134

446. Lysophospholipase L2 (2-acylglycerophosphoglycerol, n-C14:1), EC 3.1.1.5
   H2O + 2-Acyl-sn-glycero-3-phosphoglycerol tetradec-7-enoyl <=> H+ + Glycerophosphoglycerol + tetradecenoate  (cytosol)
   Genes: peg.134

447. Lysophospholipase L1 (2-acylglycerophosphoglycerol, n-C14:1) (periplasm), EC 3.1.1.5
   H2O + 1-Acyl-sn-glycero-3-phosphoglycerol tetradec-7-enoyl <=> H+ + Glycerophosphoglycerol + tetradecenoate  (cytosol)
   Genes: peg.134

448. Lysophospholipase L1 (2-acylglycerophosphoglycerol, n-C14:0) (periplasm), EC 3.1.1.5
   H2O + 1-Acyl-sn-glycero-3-phosphoglycerol tetradecanoyl <=> H+ + Glycerophosphoglycerol + Myristic acid  (cytosol)
   Genes: peg.134

449. Lysophospholipase L1 (2-acylglycerophosphoglycerol, n-C18:0) (periplasm), EC 3.1.1.5
   H2O + 1-Acyl-sn-glycero-3-phosphoglycerol octadecanoyl <=> H+ + Glycerophosphoglycerol + ocdca_C18H35O2  (cytosol)
   Genes: peg.134

450. Lysophospholipase L1 (2-acylglycerophosphoglycerol, n-C18:0) (periplasm), EC 3.1.1.5
   H2O + 1-Acyl-sn-glycero-3-phosphoglycerol octadecanoyl <=> H+ + ocdca + Glycerophosphoglycerol  (cytosol)
   Genes: peg.134

451. Octadecanoate transport via proton symport
   H+ [extracellular] + ocdca [extracellular] <=> H+ [cytosol] + ocdca [cytosol]
   Genes: (peg.1028 and peg.1029) or peg.3589

452. fatty-acid--CoA ligase (octadecanoate), EC 6.2.1.3
   ATP + CoA + H+ + ocdca => PPi + AMP + strcoa  (cytosol)
   Genes: peg.1960 or peg.2454 or peg.247 or peg.3830 or peg.4365

453. Lysophospholipase L2 (2-acylglycerophosphoethanolamine, n-C18:0), EC 3.1.1.5
   H2O + 2-Acyl-sn-glycero-3-phosphoethanolamine (n-C18:0) <=> H+ + Glycerophosphoethanolamine + ocdca  (cytosol)
   Genes: peg.134

454. Lysophospholipase L1 (2-acylglycerophosphoethanolamine, n-C14:0) (periplasm), EC 3.1.1.5
   H2O + 1-Acyl-sn-glycero-3-phosphoethanolamine tetradecanoyl <=> H+ + Glycerophosphoethanolamine + Myristic acid  (cytosol)
   Genes: peg.134

455. Lysophospholipase L2 (2-acylglycerophosphoethanolamine, n-C14:0), EC 3.1.1.5
   H2O + 2-Acyl-sn-glycero-3-phosphoethanolamine tetradecanoyl <=> H+ + Glycerophosphoethanolamine + Myristic acid  (cytosol)
   Genes: peg.134

456. fatty-acid--CoA ligase (tetradecanoate), EC 6.2.1.3
   ATP + CoA + H+ + Myristic acid => PPi + AMP + Myristoyl-CoA  (cytosol)
   Genes: peg.1960 or peg.2454 or peg.247 or peg.3830 or peg.4365

457. Lysophospholipase L2 (2-acylglycerophosphoglycerol, n-C14:0), EC 3.1.1.5
   H2O + 2-Acyl-sn-glycero-3-phosphoglycerol tetradecanoyl <=> H+ + Glycerophosphoglycerol + Myristic acid  (cytosol)
   Genes: peg.134

458. Lysophospholipase L2 (2-acylglycerophosphoglycerol, n-C18:0), EC 3.1.1.5
   H2O + 2-Acyl-sn-glycero-3-phosphoglycerol octadecanoyl <=> H+ + ocdca + Glycerophosphoglycerol  (cytosol)
   Genes: peg.134

459. Tetradecanoate transport via proton symport
   H+ [extracellular] + Myristic acid [extracellular] <=> H+ [cytosol] + Myristic acid [cytosol]
   Genes: (peg.1028 and peg.1029) or peg.3589

460. fatty-acid--CoA ligase (hexadecenoate), peroxisomal, EC 6.2.1.3
   ATP + CoA + H+ + hexadecenoate => PPi + AMP + Hexadecenoyl-CoA  (cytosol)
   Genes: peg.1960 or peg.2454 or peg.247 or peg.3830 or peg.4365

461. fatty-acid--CoA ligase (octadecenoate), EC 6.2.1.3
   ATP + CoA + H+ + octadecenoate => PPi + AMP + Octadecenoyl-CoA  (cytosol)
   Genes: peg.1960 or peg.2454 or peg.247 or peg.3830 or peg.4365

462. 4-methyl-3-oxo-hexanoyl-ACP:NADP+ oxidoreductase, EC 1.1.1.0
   NADPH + H+ + 4-methyl-3-oxo-hexanoyl-ACP <=> NADP + 4-methyl-3-hydroxy-hexanoyl-ACP  (cytosol)
   Genes: peg.1996

463. 4-methyl-3-hydroxy-hexanoyl-ACP hydro-lyase, EC 4.2.1.0
   4-methyl-3-hydroxy-hexanoyl-ACP <=> H2O + 4-methyl-trans-hex-2-enoyl-ACP  (cytosol)
   Genes: peg.2221

464. 4-methyl-trans-hex-2-enoyl-ACP:NAD+ oxidoreductase (A-specific), EC 1.3.1.0
   NADH + H+ + 4-methyl-trans-hex-2-enoyl-ACP => NAD + 4-methyl-hexanoyl-ACP  (cytosol)
   Genes: GAP FILLING

465. 4-methyl-hexanoyl-ACP:malonyl-[acyl-carrier-protein] C-acyltransferase (decarboxylating), EC 2.3.1.0
   H+ + Malonyl-acyl-carrierprotein- + 4-methyl-hexanoyl-ACP => CO2 + ACP + 6-methyl-3-oxo-octanoyl-ACP  (cytosol)
   Genes: peg.1994 and peg.1998

466. 6-methyl-3-oxo-octanoyl-ACP:NADP+ oxidoreductase, EC 1.1.1.0
   NADPH + H+ + 6-methyl-3-oxo-octanoyl-ACP <=> NADP + 6-methyl-3-hydroxy-octanoyl-ACP  (cytosol)
   Genes: peg.1996

467. 6-methyl-3-hydroxy-octanoyl-ACP hydro-lyase, EC 4.2.1.0
   6-methyl-3-hydroxy-octanoyl-ACP <=> H2O + 6-methyl-trans-oct-2-enoyl-ACP  (cytosol)
   Genes: peg.2221

468. 6-methyl-trans-oct-2-enoyl-ACP:NAD+ oxidoreductase (A-specific), EC 1.3.1.0
   NADH + H+ + 6-methyl-trans-oct-2-enoyl-ACP => NAD + 6-methyl-octanoyl-ACP  (cytosol)
   Genes: GAP FILLING

469. 6-methyl-octanoyl-ACP:malonyl-[acyl-carrier-protein] C-acyltransferase (decarboxylating), EC 2.3.1.0
   H+ + Malonyl-acyl-carrierprotein- + 6-methyl-octanoyl-ACP => CO2 + ACP + 8-methyl-3-oxo-decanoyl-ACP  (cytosol)
   Genes: peg.1994 and peg.1998

470. 8-methyl-3-oxo-decanoyl-ACP:NADP+ oxidoreductase, EC 1.1.1.0
   NADPH + H+ + 8-methyl-3-oxo-decanoyl-ACP <=> NADP + 8-methyl-3-hydroxy-decanoyl-ACP  (cytosol)
   Genes: peg.1996

471. 8-methyl-3-hydroxy-decanoyl-ACP hydro-lyase, EC 4.2.1.0
   8-methyl-3-hydroxy-decanoyl-ACP <=> H2O + 8-methyl-trans-dec-2-enoyl-ACP  (cytosol)
   Genes: peg.2221

472. 8-methyl-trans-dec-2-enoyl-ACP:NADP+ oxidoreductase (A-specific), EC 1.3.1.0
   NADPH + H+ + 8-methyl-trans-dec-2-enoyl-ACP => NADP + 8-methyl-decanoyl-ACP  (cytosol)
   Genes: GAP FILLING

473. 8-methyl-decanoyl-ACP:malonyl-[acyl-carrier-protein] C-acyltransferase (decarboxylating), EC 2.3.1.0
   H+ + Malonyl-acyl-carrierprotein- + 8-methyl-decanoyl-ACP => CO2 + ACP + 10-methyl-3-oxo-dodecanoyl-ACP  (cytosol)
   Genes: peg.1994 and peg.1998

474. 10-methyl-3-oxo-dodecanoyl-ACP:NADP+ oxidoreductase, EC 1.1.1.0
   NADPH + H+ + 10-methyl-3-oxo-dodecanoyl-ACP <=> NADP + 10-methyl-3-hydroxy-dodecanoyl-ACP  (cytosol)
   Genes: peg.1996

475. 10-methyl-3-hydroxy-dodecanoyl-ACP hydro-lyase, EC 4.2.1.0
   10-methyl-3-hydroxy-dodecanoyl-ACP <=> H2O + 10-methyl-trans-dodec-2-enoyl-ACP  (cytosol)
   Genes: peg.2221

476. 10-methyl-trans-dodec-2-enoyl-ACP:NADP+ oxidoreductase (A-specific), EC 1.3.1.0
   NADPH + H+ + 10-methyl-trans-dodec-2-enoyl-ACP => NADP + 10-methyl-dodecanoyl-ACP  (cytosol)
   Genes: GAP FILLING

477. 10-methyl-dodecanoyl-ACP:malonyl-[acyl-carrier-protein] C-acyltransferase (decarboxylating), EC 2.3.1.0
   H+ + Malonyl-acyl-carrierprotein- + 10-methyl-dodecanoyl-ACP => CO2 + ACP + 12-methyl-3-oxo-tetra-decanoyl-ACP  (cytosol)
   Genes: peg.1994 and peg.1998

478. 12-methyl-3-oxo-tetra-decanoyl-ACP:NADP+ oxidoreductase, EC 1.1.1.0
   NADPH + H+ + 12-methyl-3-oxo-tetra-decanoyl-ACP <=> NADP + 12-methyl-3-hydroxy-tetra-decanoyl-ACP  (cytosol)
   Genes: peg.1996

479. 12-methyl-3-hydroxy-tetra-decanoyl-ACP hydro-lyase, EC 4.2.1.0
   12-methyl-3-hydroxy-tetra-decanoyl-ACP <=> H2O + 12-methyl-trans-tetra-dec-2-enoyl-ACP  (cytosol)
   Genes: peg.2221

480. 12-methyl-trans-tetra-dec-2-enoyl-ACP:NAD+ oxidoreductase (A-specific), EC 1.3.1.0
   NADH + H+ + 12-methyl-trans-tetra-dec-2-enoyl-ACP => NAD + 12-methyl-tetra-decanoyl-ACP  (cytosol)
   Genes: GAP FILLING

481. 12-methyl-tetra-decanoyl-ACP:malonyl-[acyl-carrier-protein] C-acyltransferase (decarboxylating), EC 2.3.1.0
   H+ + Malonyl-acyl-carrierprotein- + 12-methyl-tetra-decanoyl-ACP => CO2 + ACP + 14-methyl-3-oxo-hexa-decanoyl-ACP  (cytosol)
   Genes: peg.1994 and peg.1998

482. 14-methyl-3-oxo-hexa-decanoyl-ACP:NADP+ oxidoreductase, EC 1.1.1.0
   NADPH + H+ + 14-methyl-3-oxo-hexa-decanoyl-ACP <=> NADP + 14-methyl-3-hydroxy-hexa-decanoyl-ACP  (cytosol)
   Genes: peg.1996

483. 14-methyl-3-hydroxy-hexa-decanoyl-ACP hydro-lyase, EC 4.2.1.0
   14-methyl-3-hydroxy-hexa-decanoyl-ACP <=> H2O + 14-methyl-trans-hexa-dec-2-enoyl-ACP  (cytosol)
   Genes: peg.2221

484. 14-methyl-trans-hexa-dec-2-enoyl-ACP:NADP+ oxidoreductase (A-specific), EC 1.3.1.0
   NADPH + H+ + 14-methyl-trans-hexa-dec-2-enoyl-ACP => NADP + 14-methyl-hexa-decanoyl-ACP  (cytosol)
   Genes: GAP FILLING

485. palmitoyl-1-acylglycerol-3-phosphate O-acyltransferase, EC 2.3.1.51
   Palmitoyl-CoA + 1-hexadecanoyl-sn-glycerol 3-phosphate => CoA + 1,2-dihexadecanoyl-sn-glycerol 3-phosphate  (cytosol)
   Genes: peg.1912 or peg.4054

486. diacylglycerol kinase (n-C16:0), EC 2.7.1.107
   ATP + 1,2-Diacyl-sn-glycerol dihexadecanoyl <=> ADP + 1,2-dihexadecanoyl-sn-glycerol 3-phosphate  (cytosol)
   Genes: peg.3442

487. CDP-diacylglycerol synthetase (n-C16:0), EC 2.7.7.41
   CTP + 1,2-dihexadecanoyl-sn-glycerol 3-phosphate <=> PPi + CDP-1,2-dihexadecanoylglycerol  (cytosol)
   Genes: peg.1911 or peg.2227

488. Phosphatidylserine syntase (n-C16:0), EC 2.7.8.8
   L-Serine + CDP-1,2-dihexadecanoylglycerol => CMP + H+ + phosphatidylserine dihexadecanoyl  (cytosol)
   Genes: peg.310

489. Phosphatidylserine decarboxylase (n-C16:0), EC 4.1.1.65
   2 H+ + phosphatidylserine dihexadecanoyl <=> CO2 + phosphatidylethanolamine dihexadecanoyl  (cytosol)
   Genes: peg.334

490. 1-hexadecanoyl-sn-glycerol 3-phosphate O-acyltransferase (n-C16:0), EC 2.3.1.51
   Palmitoyl-ACP + 1-hexadecanoyl-sn-glycerol 3-phosphate => ACP + 1,2-dihexadecanoyl-sn-glycerol 3-phosphate  (cytosol)
   Genes: peg.1912 or peg.4054

491. 1-tetradecanoyl-sn-glycerol 3-phosphate O-acyltransferase (n-C14:0), EC 2.3.1.51
   Myristoyl-ACP + 1-tetradecanoyl-sn-glycerol 3-phosphate => ACP + 1,2-ditetradecanoyl-sn-glycerol 3-phosphate  (cytosol)
   Genes: peg.1912 or peg.4054

492. 5-methyl-3-oxo-hexanoyl-ACP:NADP+ oxidoreductase, EC 1.1.1.0
   NADPH + H+ + 5-methyl-3-oxo-hexanoyl-ACP <=> NADP + 5-methyl-3-hydroxy-hexanoyl-ACP  (cytosol)
   Genes: peg.1996

493. 5-methyl-3-hydroxy-hexanoyl-ACP hydro-lyase, EC 4.2.1.0
   5-methyl-3-hydroxy-hexanoyl-ACP <=> H2O + 5-methyl-trans-hex-2-enoyl-ACP  (cytosol)
   Genes: peg.2221

494. 5-methyl-trans-hex-2-enoyl-ACP:NAD+ oxidoreductase (A-specific), EC 1.3.1.0
   NADH + H+ + 5-methyl-trans-hex-2-enoyl-ACP => NAD + 5-methyl-hexanoyl-ACP  (cytosol)
   Genes: GAP FILLING

495. 5-methyl-hexanoyl-ACP:malonyl-[acyl-carrier-protein] C-acyltransferase (decarboxylating), EC 2.3.1.0
   H+ + Malonyl-acyl-carrierprotein- + 5-methyl-hexanoyl-ACP => CO2 + ACP + 7-methyl-3-oxo-octanoyl-ACP  (cytosol)
   Genes: peg.1994 and peg.1998

496. 7-methyl-3-oxo-octanoyl-ACP:NADP+ oxidoreductase, EC 1.1.1.0
   NADPH + H+ + 7-methyl-3-oxo-octanoyl-ACP <=> NADP + 7-methyl-3-hydroxy-octanoyl-ACP  (cytosol)
   Genes: peg.1996

497. 7-methyl-3-hydroxy-octanoyl-ACP hydro-lyase, EC 4.2.1.0
   7-methyl-3-hydroxy-octanoyl-ACP <=> H2O + 7-methyl-trans-oct-2-enoyl-ACP  (cytosol)
   Genes: peg.2221

498. 7-methyl-trans-oct-2-enoyl-ACP:NAD+ oxidoreductase (A-specific), EC 1.3.1.0
   NADH + H+ + 7-methyl-trans-oct-2-enoyl-ACP => NAD + 7-methyl-octanoyl-ACP  (cytosol)
   Genes: GAP FILLING

499. 7-methyl-octanoyl-ACP:malonyl-[acyl-carrier-protein] C-acyltransferase (decarboxylating), EC 2.3.1.0
   H+ + Malonyl-acyl-carrierprotein- + 7-methyl-octanoyl-ACP => CO2 + ACP + 9-methyl-3-oxo-decanoyl-ACP  (cytosol)
   Genes: peg.1994 and peg.1998

500. 9-methyl-3-oxo-decanoyl-ACP:NADP+ oxidoreductase, EC 1.1.1.0
   NADPH + H+ + 9-methyl-3-oxo-decanoyl-ACP <=> NADP + 9-methyl-3-hydroxy-decanoyl-ACP  (cytosol)
   Genes: peg.1996

501. 9-methyl-3-hydroxy-decanoyl-ACP hydro-lyase, EC 4.2.1.0
   9-methyl-3-hydroxy-decanoyl-ACP <=> H2O + 9-methyl-trans-dec-2-enoyl-ACP  (cytosol)
   Genes: peg.2221

502. 9-methyl-trans-dec-2-enoyl-ACP:NADP+ oxidoreductase (A-specific), EC 1.3.1.0
   NADPH + H+ + 9-methyl-trans-dec-2-enoyl-ACP => NADP + 9-methyl-decanoyl-ACP  (cytosol)
   Genes: GAP FILLING

503. 9-methyl-decanoyl-ACP:malonyl-[acyl-carrier-protein] C-acyltransferase (decarboxylating), EC 2.3.1.0
   H+ + Malonyl-acyl-carrierprotein- + 9-methyl-decanoyl-ACP => CO2 + ACP + 11-methyl-3-oxo-dodecanoyl-ACP  (cytosol)
   Genes: peg.1994 and peg.1998

504. 11-methyl-3-oxo-dodecanoyl-ACP:NADP+ oxidoreductase, EC 1.1.1.0
   NADPH + H+ + 11-methyl-3-oxo-dodecanoyl-ACP <=> NADP + 11-methyl-3-hydroxy-dodecanoyl-ACP  (cytosol)
   Genes: peg.1996

505. 11-methyl-3-hydroxy-dodecanoyl-ACP hydro-lyase, EC 4.2.1.0
   11-methyl-3-hydroxy-dodecanoyl-ACP <=> H2O + 11-methyl-trans-dodec-2-enoyl-ACP  (cytosol)
   Genes: peg.2221

506. 11-methyl-trans-dodec-2-enoyl-ACP:NADP+ oxidoreductase (A-specific), EC 1.3.1.0
   NADPH + H+ + 11-methyl-trans-dodec-2-enoyl-ACP => NADP + 11-methyl-dodecanoyl-ACP  (cytosol)
   Genes: GAP FILLING

507. 11-methyl-dodecanoyl-ACP:malonyl-[acyl-carrier-protein] C-acyltransferase (decarboxylating), EC 2.3.1.0
   H+ + Malonyl-acyl-carrierprotein- + 11-methyl-dodecanoyl-ACP => CO2 + ACP + 13-methyl-3-oxo-tetra-decanoyl-ACP  (cytosol)
   Genes: peg.1994 and peg.1998

508. 13-methyl-3-oxo-tetra-decanoyl-ACP:NADP+ oxidoreductase, EC 1.1.1.0
   NADPH + H+ + 13-methyl-3-oxo-tetra-decanoyl-ACP <=> NADP + 13-methyl-3-hydroxy-tetra-decanoyl-ACP  (cytosol)
   Genes: peg.1996

509. 13-methyl-3-hydroxy-tetra-decanoyl-ACP hydro-lyase, EC 4.2.1.0
   13-methyl-3-hydroxy-tetra-decanoyl-ACP <=> H2O + 13-methyl-trans-tetra-dec-2-enoyl-ACP  (cytosol)
   Genes: peg.2221

510. 13-methyl-trans-tetra-dec-2-enoyl-ACP:NAD+ oxidoreductase (A-specific), EC 1.3.1.0
   NADH + H+ + 13-methyl-trans-tetra-dec-2-enoyl-ACP => NAD + 13-methyl-tetra-decanoyl-ACP  (cytosol)
   Genes: GAP FILLING

511. 13-methyl-tetra-decanoyl-ACP:malonyl-[acyl-carrier-protein] C-acyltransferase (decarboxylating), EC 2.3.1.0
   H+ + Malonyl-acyl-carrierprotein- + 13-methyl-tetra-decanoyl-ACP => CO2 + ACP + 15-methyl-3-oxo-hexa-decanoyl-ACP  (cytosol)
   Genes: peg.1994 and peg.1998

512. 15-methyl-3-oxo-hexa-decanoyl-ACP:NADP+ oxidoreductase, EC 1.1.1.0
   NADPH + H+ + 15-methyl-3-oxo-hexa-decanoyl-ACP <=> NADP + 15-methyl-3-hydroxy-hexa-decanoyl-ACP  (cytosol)
   Genes: peg.1996

513. 15-methyl-3-hydroxy-hexa-decanoyl-ACP hydro-lyase, EC 4.2.1.0
   15-methyl-3-hydroxy-hexa-decanoyl-ACP <=> H2O + 15-methyl-trans-hexa-dec-2-enoyl-ACP  (cytosol)
   Genes: peg.2221

514. 15-methyl-trans-hexa-dec-2-enoyl-ACP:NAD+ oxidoreductase (A-specific), EC 1.3.1.0
   NADH + H+ + 15-methyl-trans-hexa-dec-2-enoyl-ACP => NAD + 15-methyl-hexa-decanoyl-ACP  (cytosol)
   Genes: GAP FILLING

515. 4-methyl-3-oxo-pentanoyl-ACP:NADP+ oxidoreductase, EC 1.1.1.0
   NADPH + H+ + 4-methyl-3-oxo-pentanoyl-ACP <=> NADP + 4-methyl-3-hydroxy-pentanoyl-ACP  (cytosol)
   Genes: peg.1996

516. 4-methyl-3-hydroxy-pentanoyl-ACP hydro-lyase, EC 4.2.1.0
   4-methyl-3-hydroxy-pentanoyl-ACP <=> H2O + 4-methyl-trans-pent-2-enoyl-ACP  (cytosol)
   Genes: peg.2221

517. FACOAL170(ISO), EC 6.2.1.3
   ATP + CoA + H+ + fa11 => PPi + AMP + fa11coa  (cytosol)
   Genes: peg.1960 or peg.2454 or peg.247 or peg.3830 or peg.4365

518. Ammonia transport via diffusion
   NH3 [extracellular] <=> NH3 [cytosol]
   Genes: peg.3886 and peg.3887

519. Dipeptide transport via ABC system (met-ala), EC 3.A.1.5.-
   H2O [cytosol] + ATP [cytosol] + met-L-ala-L [extracellular] => ADP [cytosol] + Phosphate [cytosol] + H+ [cytosol] + met-L-ala-L [cytosol]
   Genes: (peg.1077 and peg.1078 and peg.1079 and peg.1080 and peg.1081) or peg.3819 or peg.3821

520. Dipeptide transport via ABC system (ala-leu), EC 3.6.3.23, 3.A.1.5.-
   H2O [cytosol] + ATP [cytosol] + Ala-Leu [extracellular] => ADP [cytosol] + Phosphate [cytosol] + H+ [cytosol] + Ala-Leu [cytosol]
   Genes: (peg.1077 and peg.1078 and peg.1079 and peg.1080 and peg.1081) or peg.3819 or peg.3821

521. Deoxyribose transport via ABC system, EC 3.6.3.17
   H2O [cytosol] + ATP [cytosol] + Thyminose [extracellular] => ADP [cytosol] + Phosphate [cytosol] + H+ [cytosol] + Thyminose [cytosol]
   Genes: peg.2870 and peg.2872 and peg.4161 and peg.4281

522. magnesium transport in/out via permease (no H+), EC 1.A.35.-.-
   Mg [extracellular] => Mg [cytosol]
   Genes: peg.1633 or peg.2503

523. 2,3-Dihydroxy-3-methylbutanoate:NADP+ oxidoreductase (isomerizing), EC 1.1.1.86
   NADPH + H+ + ALCTT <=> NADP + 2,3-Dihydroxy-isovalerate  (cytosol)
   Genes: peg.160

524. Gly-Cys ABC transporters, EC 3.A.1.5.-
   H2O [cytosol] + ATP [cytosol] + Gly-Cys [extracellular] => ADP [cytosol] + Phosphate [cytosol] + Gly-Cys [cytosol]
   Genes: (peg.1077 and peg.1078 and peg.1079 and peg.1080 and peg.1081) or peg.3819 or peg.3821

525. NAD(P) transhydrogenase, EC 1.6.1.1
   NADH [cytosol] + NADP [cytosol] + 2 H+ [extracellular] <=> NAD [cytosol] + NADPH [cytosol] + 2 H+ [cytosol]
   Genes: peg.150 or (peg.3294 and peg.3295)

526. L-methionine R-oxide transport via ABC system
   H2O [cytosol] + ATP [cytosol] + L-methionine R-oxide [extracellular] => ADP [cytosol] + Phosphate [cytosol] + H+ [cytosol] + L-methionine R-oxide [cytosol]
   Genes: peg.4205 and peg.894 and peg.895

527. choline transport via proton symport
   H+ [extracellular] + Choline [extracellular] => H+ [cytosol] + Choline [cytosol]
   Genes: peg.1265

528. Hypoxanthine ion-coupled transport
   H+ [extracellular] + HYXN [extracellular] <=> H+ [cytosol] + HYXN [cytosol]
   Genes: peg.2250

529. ATP:lipoate adenylyltransferase, EC 2.7.7.63
   ATP + H+ + Lipoate <=> PPi + Lipoyl-AMP  (cytosol)
   Genes: peg.1373

530. 2',3'-Cyclic GMP 3'-nucleotidohydrolase, EC 3.1.4.16
   H2O + 2',3'-Cyclic GMP => Gp  (cytosol)
   Genes: peg.2387 or peg.2531

531. Lysine/Cadaverine antiporter
   L-Lysine [extracellular] + H+ [extracellular] + Cadaverine [cytosol] <=> L-Lysine [cytosol] + H+ [cytosol] + Cadaverine [extracellular]
   Genes: peg.277

532. NCAIR synthetase and NCAIR mutase
   ATP + H2CO3 + AIR => ADP + Phosphate + H+ + 5'-Phosphoribosyl-4-carboxy-5-aminoimidazole  (cytosol)
   Genes: peg.51 and peg.52

533. ATP synthase (four protons for one ATP), EC 3.6.3.14
   ADP [cytosol] + Phosphate [cytosol] + 4 H+ [extracellular] <=> H2O [cytosol] + ATP [cytosol] + 3 H+ [cytosol]
   Genes: peg.2730 and peg.2731 and peg.2732 and peg.2733 and peg.2734 and peg.2735 and peg.2736 and peg.2737 and peg.2738

534. ATP:Sedoheptulose 7-phosphate 1-phosphotransferase, EC 2.7.1.11
   ATP + Sedoheptulose7-phosphate <=> ADP + Sedoheptulose 1,7-bisphosphate  (cytosol)
   Genes: peg.3923

535. UDP-N-acetyl-D-mannosamine:N-acetyl-beta-D-, EC 2.4.1.187
   UDP-N-acetyl-D-mannosamine + Undecaprenyl diphospho N-acetyl-glucosamine <=> UDP + N-Acetyl-beta-D-mannosaminyl-1,4-N-acetyl-D- glucosaminyldiphosphoundecaprenol  (cytosol)
   Genes: peg.915

536. Vitamin ABC transport
   H2O [cytosol] + ATP [cytosol] + Vitamin B12 [extracellular] => ADP [cytosol] + Phosphate [cytosol] + H+ [cytosol] + Vitamin B12 [cytosol]
   Genes: peg.1230 and peg.1231 and peg.2352

537. Imidazole acetaldehyde:NAD+ oxidoreductase, EC 1.2.1.3
   H2O + NAD + Imidazole acetaldehyde <=> NADH + 2 H+ + 4-Imidazoleacetate  (cytosol)
   Genes: peg.1794 or peg.3790

538. SERt2, EC 2.A.42.-.-
   L-Serine [extracellular] + H+ [extracellular] <=> L-Serine [cytosol] + H+ [cytosol]
   Genes: peg.1287 or peg.1636

539. nitric oxide, NADPH2:oxygen oxidoreductase, EC 1.14.12.17
   NADPH + 2 O2 + 2 NO <=> NADP + H+ + 2 Nitrate  (cytosol)
   Genes: peg.2924

540. nitric oxide, NAD(P)H2:oxygen oxidoreductase, EC 1.14.12.17
   NADH + 2 O2 + 2 NO <=> NAD + H+ + 2 Nitrate  (cytosol)
   Genes: peg.2924

541. rxn00574
   2 H+ + Nitrate => H2O + Nitrite  (cytosol)
   Genes: none (spontaneous)

542. INSt2r
   H+ [extracellular] + Inosine [extracellular] <=> H+ [cytosol] + Inosine [cytosol]
   Genes: (peg.2323 and peg.2920) or (peg.2920 and peg.4407)

543. Orthophosphate-ABC transport, EC 3.6.3.27, 3.A.1.7.-, 7.3.2.1
   H2O [cytosol] + ATP [cytosol] + Phosphate [extracellular] <=> ADP [cytosol] + 2 Phosphate [cytosol] + H+ [cytosol]
   Genes: (peg.2815 and peg.714) or (peg.714 and peg.716)

544. 3-Oxooctodecanoyl-ACP:malonyl-[acyl-carrier-protein] C-acyltransferase (decarboxylating), EC 2.3.1.0
   H+ + hexadecanoyl-acp + Malonyl-acyl-carrierprotein- => CO2 + ACP + 3-Oxooctodecanoyl-ACP  (cytosol)
   Genes: peg.1994 and peg.1998

545. 3-Hydroxyoctodecanoyl-ACP:NADP+ oxidoreductase, EC 1.1.1.0
   NADPH + H+ + 3-Oxooctodecanoyl-ACP <=> NADP + 3-Hydroxyoctodecanoyl-ACP  (cytosol)
   Genes: peg.1996

546. trans-Octodec-2-enoyl-ACP hydro-lyase, EC 4.2.1.0
   3-Hydroxyoctodecanoyl-ACP <=> H2O + trans-Octodec-2-enoyl-ACP  (cytosol)
   Genes: peg.2221

547. trans-Octodec-2-enoyl-ACP:NAD+ oxidoreductase (A-specific), EC 1.3.1.0
   NADH + H+ + trans-Octodec-2-enoyl-ACP => NAD + Octodecanoyl-ACP  (cytosol)
   Genes: GAP FILLING

548. iron (II) transport via ABC system
   H2O [cytosol] + ATP [cytosol] + Fe2+ [extracellular] => ADP [cytosol] + Phosphate [cytosol] + H+ [cytosol] + Fe2+ [cytosol]
   Genes: peg.2050

549. Fe(II):oxygen oxidoreductase, EC 1.16.3.1
   O2 + 4 H+ + 4 Fe2+ <=> 2 H2O + 4 fe3  (cytosol)
   Genes: peg.138

550. (S)-3-Hydroxytetradecanoyl-CoA hydro-lyase, EC 4.2.1.17
   (S)-3-Hydroxytetradecanoyl-CoA <=> H2O + (2E)-Tetradecenoyl-CoA  (cytosol)
   Genes: peg.2725 or peg.4312

551. acyl-CoA dehydrogenase (tetradecanoyl-CoA), EC 1.3.99.3
   NADH + H+ + (2E)-Tetradecenoyl-CoA => NAD + Myristoyl-CoA  (cytosol)
   Genes: peg.1717 or peg.2203

552. UDPglucose pyrophosphohydrolase, EC 3.6.1.8
   H2O + UDP-glucose => Glucose-1-phosphate + UMP  (cytosol)
   Genes: peg.2146

553. cpd00155 phosphorylase, EC 2.4.1.1
   Phosphate + H+ + Glycogen <=> Glucose-1-phosphate + glycogen(n-1)  (cytosol)
   Genes: peg.2755

554. dTTP:alpha-D-glucose-1-phosphate thymidylyltransferase, EC 2.7.7.24
   Glucose-1-phosphate + TTP <=> PPi + dTDPglucose  (cytosol)
   Genes: GAP FILLING

555. dTDPglucose 4,6-hydro-lyase, EC 4.2.1.46
   dTDPglucose => H2O + dTDP-4-oxo-6-deoxy-D-glucose  (cytosol)
   Genes: INITIAL GAP FILLING

556. dTDP-4-dehydro-6-deoxy-D-glucose 3,5-epimerase, EC 5.1.3.13
   dTDP-4-oxo-6-deoxy-D-glucose <=> dTDP-4-oxo-L-rhamnose  (cytosol)
   Genes: INITIAL GAP FILLING

557. dTDP-6-deoxy-L-mannose:NADP+ 4-oxidoreductase, EC 1.1.1.133
   NADP + dTDP-rhamnose <=> NADPH + H+ + dTDP-4-oxo-L-rhamnose  (cytosol)
   Genes: INITIAL GAP FILLING

558. glycogen synthase (ADPGlc), EC 2.4.1.21
   ADPglucose + glycogen(n-1) <=> ADP + Glycogen  (cytosol)
   Genes: peg.1703

559. Glycogen transport via proton symport
   H+ [extracellular] + Glycogen [extracellular] <=> H+ [cytosol] + Glycogen [cytosol]
   Genes: BIOLOG GAP FILLING

560. 4-methyl-pentanoyl-ACP:malonyl-[acyl-carrier-protein] C-acyltransferase (decarboxylating), EC 2.3.1.0
   H+ + Malonyl-acyl-carrierprotein- + 4-methyl-pentanoyl-ACP => CO2 + ACP + 6-methyl-3-oxo-heptanoyl-ACP  (cytosol)
   Genes: peg.1994 and peg.1998

561. 6-methyl-3-oxo-heptanoyl-ACP:NADP+ oxidoreductase, EC 1.1.1.0
   NADPH + H+ + 6-methyl-3-oxo-heptanoyl-ACP <=> NADP + 6-methyl-3-hydroxy-heptanoyl-ACP  (cytosol)
   Genes: peg.1996

562. 6-methyl-3-hydroxy-heptanoyl-ACP hydro-lyase, EC 4.2.1.0
   6-methyl-3-hydroxy-heptanoyl-ACP <=> H2O + 6-methyl-trans-hept-2-enoyl-ACP  (cytosol)
   Genes: peg.2221

563. betaine (glycine betaine) transport in/out via proton symport, EC 2.A.1.6.-
   H+ [extracellular] + BET [extracellular] <=> H+ [cytosol] + BET [cytosol]
   Genes: peg.1265

564. Gly-Try ABC transporters, EC 3.A.1.5.-
   H2O [cytosol] + ATP [cytosol] + Gly-Tyr [extracellular] => ADP [cytosol] + Phosphate [cytosol] + Gly-Tyr [cytosol]
   Genes: (peg.1077 and peg.1078 and peg.1079 and peg.1080 and peg.1081) or peg.3819 or peg.3821

565. Sulfate-ABC transport, EC 3.6.3.25
   H2O [cytosol] + ATP [cytosol] + Sulfate [extracellular] => ADP [cytosol] + Phosphate [cytosol] + Sulfate [cytosol] + H+ [cytosol]
   Genes: (peg.530 and peg.531 and peg.532 and peg.533) or peg.957

566. sulfate transport in via proton symport, EC 2.A.53.-.-
   Sulfate [extracellular] + H+ [extracellular] <=> Sulfate [cytosol] + H+ [cytosol]
   Genes: peg.2819 or peg.4210

567. Sulfate adenyltransferase, EC 2.7.7.4
   H2O + ATP + GTP + Sulfate <=> Phosphate + PPi + GDP + APS  (cytosol)
   Genes: peg.2528 and peg.4204

568. Cytidine ion-coupled transport
   H+ [extracellular] + Cytidine [extracellular] <=> H+ [cytosol] + Cytidine [cytosol]
   Genes: (peg.2323 and peg.2920) or (peg.2920 and peg.4407)

569. GTP:cytidine 5'-phosphotransferase, EC 2.7.1.48
   GTP + Cytidine <=> GDP + CMP  (cytosol)
   Genes: peg.4294

570. UTP:cytidine 5'-phosphotransferase, EC 2.7.1.48
   UTP + Cytidine <=> UDP + CMP  (cytosol)
   Genes: peg.4294

571. ATP:cytidine 5'-phosphotransferase, EC 2.7.1.48
   ATP + Cytidine <=> ADP + CMP  (cytosol)
   Genes: peg.4294

572. FACOAL140(ISO), EC 6.2.1.3
   ATP + CoA + H+ + fa1 => PPi + AMP + fa1coa  (cytosol)
   Genes: peg.1960 or peg.2454 or peg.247 or peg.3830 or peg.4365

573. 3-phenylpropionate transport via proton symport, reversible
   H+ [extracellular] + Phenylpropanoate [extracellular] <=> H+ [cytosol] + Phenylpropanoate [cytosol]
   Genes: peg.298

574. deoxyguanosine transport in via proton symport
   H+ [extracellular] + Deoxyguanosine [extracellular] <=> H+ [cytosol] + Deoxyguanosine [cytosol]
   Genes: (peg.2323 and peg.2920) or (peg.2920 and peg.4407)

575. 3-Phospho-D-glyceroyl phosphate phosphohydrolase, EC 3.6.1.7
   H2O + 1,3-Bisphospho-D-glycerate => Phosphate + 2 H+ + 3-Phosphoglycerate  (cytosol)
   Genes: peg.3947

576. NADH dehydrogenase (ubiquinone-8 ), EC 1.6.5.3
   NADH + H+ + Ubiquinone-8 => NAD + Ubiquinol-8  (cytosol)
   Genes: peg.1562 or peg.4279

577. Dipeptide transport via ABC system (gly-glu)
   H2O [cytosol] + ATP [cytosol] + gly-glu-L [extracellular] => ADP [cytosol] + Phosphate [cytosol] + H+ [cytosol] + gly-glu-L [cytosol]
   Genes: (peg.1077 and peg.1078 and peg.1079 and peg.1080 and peg.1081) or peg.3819 or peg.3821

578. Spermidine-ABC transport, EC 3.6.3.31
   H2O [cytosol] + ATP [cytosol] + Spermidine [extracellular] => ADP [cytosol] + Phosphate [cytosol] + H+ [cytosol] + Spermidine [cytosol]
   Genes: (peg.1408 and peg.1410 and peg.1411 and peg.1412 and peg.4182) or peg.3833

579. formate transport in via proton symport
   Formate [extracellular] + H+ [extracellular] <=> Formate [cytosol] + H+ [cytosol]
   Genes: peg.1672 or peg.3271

580. Formate:NAD+ oxidoreductase, EC 1.2.1.2
   NAD + Formate => NADH + CO2  (cytosol)
   Genes: peg.4023

581. Urea-1-carboxylate amidohydrolase, EC 3.5.1.54
   H2O + 3 H+ + Allophanate => 2 CO2 + 2 NH3  (cytosol)
   Genes: peg.3504 and peg.3505

582. molybdate transport via ABC system, EC 3.6.3.29, 3.A.1.8.-
   H2O [cytosol] + ATP [cytosol] + Molybdate [extracellular] => ADP [cytosol] + Phosphate [cytosol] + H+ [cytosol] + Molybdate [cytosol]
   Genes: peg.3452 and peg.3454 and peg.3964

583. (S)-3-Hydroxyhexadecanoyl-CoA:NAD+ oxidoreductase, EC 1.1.1.35
   NAD + (S)-3-Hydroxyhexadecanoyl-CoA <=> NADH + H+ + 3-Oxopalmitoyl-CoA  (cytosol)
   Genes: peg.2725 or peg.4312

584. Zinc-ABC transport, EC 3.A.1.15.-, 7.2.2.s
   H2O [cytosol] + ATP [cytosol] + Zn2+ [extracellular] => ADP [cytosol] + Phosphate [cytosol] + Zn2+ [cytosol] + H+ [cytosol]
   Genes: peg.2054 and peg.2055 and peg.2056

585. Uridine ion-coupled transport
   H+ [extracellular] + Uridine [extracellular] <=> H+ [cytosol] + Uridine [cytosol]
   Genes: (peg.2323 and peg.2920) or (peg.2920 and peg.4407)

586. sn-Glycerol ABC transport, EC 3.6.3.20, 7.6.2.j
   H2O [cytosol] + ATP [cytosol] + Glycerol-3-phosphate [extracellular] => ADP [cytosol] + Phosphate [cytosol] + H+ [cytosol] + Glycerol-3-phosphate [cytosol]
   Genes: peg.1530 and peg.1531 and peg.1532 and peg.4070

587. glutathione:NADP+ oxidoreductase, EC 1.8.1.7
   NADP + 2 GSH <=> NADPH + H+ + Oxidized glutathione  (cytosol)
   Genes: peg.3943

588. potassium transport out via proton antiport, EC 2.A.37.-.-
   H+ [extracellular] + K+ [cytosol] <=> H+ [cytosol] + K+ [extracellular]
   Genes: peg.2723 or peg.42 or peg.43

589. (S)-Hydroxyoctanoyl-CoA:NAD+ oxidoreductase, EC 1.1.1.35
   NAD + (S)-Hydroxyoctanoyl-CoA <=> NADH + H+ + 3-Oxooctanoyl-CoA  (cytosol)
   Genes: peg.2725 or peg.4312

590. FACOAL150(anteiso), EC 6.2.1.3
   ATP + CoA + H+ + fa4 => PPi + AMP + fa4coa  (cytosol)
   Genes: peg.1960 or peg.2454 or peg.247 or peg.3830 or peg.4365

591. (S)-3-hydroxyacyl-CoA:NAD+ oxidoreductase, EC 1.1.1.35
   NAD + (3S)-3-Hydroxyadipyl-CoA <=> NADH + H+ + 3-Oxoadipyl-CoA  (cytosol)
   Genes: peg.2725 or peg.4312

592. (S)-3-Hydroxydodecanoyl-CoA:NAD+ oxidoreductase, EC 1.1.1.35
   NAD + (S)-3-Hydroxydodecanoyl-CoA <=> NADH + H+ + 3-Oxododecanoyl-CoA  (cytosol)
   Genes: peg.2725 or peg.4312

593. Dipeptide transport via ABC system (cgly), EC 3.6.3.23, 3.A.1.5.-
   H2O [cytosol] + ATP [cytosol] + Cys-Gly [extracellular] => ADP [cytosol] + Phosphate [cytosol] + H+ [cytosol] + Cys-Gly [cytosol]
   Genes: (peg.1077 and peg.1078 and peg.1079 and peg.1080 and peg.1081) or peg.3819 or peg.3821

594. FACOAL150(ISO), EC 6.2.1.3
   ATP + CoA + H+ + fa3 => PPi + AMP + fa3coa  (cytosol)
   Genes: peg.1960 or peg.2454 or peg.247 or peg.3830 or peg.4365

595. Thymidine ion-coupled transport
   H+ [extracellular] + Thymidine [extracellular] <=> H+ [cytosol] + Thymidine [cytosol]
   Genes: (peg.2323 and peg.2920) or (peg.2920 and peg.4407)

596. trans,trans-Farnesyl-diphosphate:isopentenyl-diphosphate, EC 2.5.1.29
   Isopentenyldiphosphate + Farnesyldiphosphate => PPi + Geranylgeranyl diphosphate  (cytosol)
   Genes: peg.429 or peg.878

597. GGTT, EC 2.5.1.81
   Isopentenyldiphosphate + Geranylgeranyl diphosphate => PPi + pendp  (cytosol)
   Genes: peg.429 or peg.878

598. PPTT, EC 2.5.1.33
   Isopentenyldiphosphate + pendp => PPi + all-trans-Hexaprenyl diphosphate  (cytosol)
   Genes: peg.429 or peg.878